One subsystem of Path2Models BMID000000142278, a genome-scale metabolic model of Amphibacillus xylanus (strain ATCC 51415 / DSM 6626 / JCM 7361 / LMG 17667 / NBRC 15112 / Ep01): 2 reactions and 2 genes.
The model assigns no subsystems; reactions are grouped by the KEGG pathway of their KEGG reaction, so a group may be only a fragment of its pathway. Arrows are two-way because the pipeline did not curate directions.

reaction | equation | compartment | EC | gene rule | PMID
L-ribulose-5-phosphate 4-epimerase | D-xylulose 5-phosphate(2-) <-> L-ribulose 5-phosphate(2-) | intracellular | 5.1.3.4 | AXY_21520 | -
UDP-glucose:NAD+ 6-oxidoreductase | H2O + UDP-D-glucose(2-) + 2 NAD(+) <-> 3 H(+) + 2 NADH(2-) + UDP-alpha-D-glucuronate(3-) | intracellular | 1.1.1.22 | AXY_19870 | -

Subsystem: Ascorbate and aldarate metabolism